Nucleotide Metabolism in an organism or community that the file does not name
Subsystem of SRR9274634.asm1 (Gibbons-Lab/2021_microbiome_course_data), a genome-scale metabolic model of an organism or community that the file does not name. It holds 47 reactions and 19 genes.
The model file names no subsystems; reactions are grouped by the subsystem or pathway that their identifiers have in BiGG, VMH, KEGG or MetaCyc, so a group may be only a fragment of its pathway.

reaction | equation | compartment | EC | gene rule | PMID
ADK2: Adenylate kinase (Inorganic triphosphate) | AMP + Inorganic triphosphate <=> ADP + Diphosphate | cytosol | 2.7.4.3 | k141_314_14 | -
ADK2_1: Adenylate kinase (Inorganic triphosphate) | AMP + Inorganic triphosphate <=> ADP + Diphosphate | cytosol | - | k141_314_14 | -
AIRC4: NCAIR synthetase and NCAIR mutase | 5-amino-1-(5-phospho-D-ribosyl)imidazole + ATP + Bicarbonate => 5-amino-1-(5-phospho-D-ribosyl)imidazole-4-carboxylate + ADP + H+ + Phosphate | cytosol | - | k141_308_20 | -
ASPCT_2: Aspartate carbamoyltransferase | L-Aspartate + Carbamoyl phosphate => N-Carbamoyl-L-aspartate + H+ + Phosphate | cytosol | - | k141_46_34 | -
ATPX5P: ATP pyridoxal 5'-phosphotransferase | ATP + Pyridoxamine => ADP + Pyridoxamine 5'-phosphate + H+ | cytosol | - | k141_317_5 | -
CDDTPP: DTTP cytidine 5'-phosphotransferase | Cytidine + DTTP <=> CMP + DTDP + H+ | cytosol | - | k141_187_27 | -
CMPDAi: CMP deaminase | CMP + H2O + H+ => Ammonium + UMP | cytosol | 3.5.4.12 | k141_119_5 or k141_185_8 | -
CTPS1: CTP synthase  NH3 | ATP + Ammonium + UTP => ADP + CTP + 2 H+ + Phosphate | cytosol | 6.3.4.2 | k141_179_47 | -
CYTDK1_1: Cytidine kinase (ATP) | ATP + Cytidine => ADP + CMP + H+ | cytosol | - | k141_187_27 | -
CYTDK2_1: Cytidine kinase (GTP) | Cytidine + GTP => CMP + GDP + H+ | cytosol | - | k141_187_27 | -
CYTK11_1: Cytidylate kinase (dCMP,dGTP) | Cytidine + DGTP <=> CMP + DGDP + H+ | cytosol | - | k141_187_27 | -
DACTPP: DATP cytidine 5'-phosphotransferase | Cytidine + DATP => CMP + DADP + H+ | cytosol | - | k141_187_27 | -
DAUPP: DATP uridine 5'-phosphotransferase | DATP + Uridine => DADP + UMP + H+ | cytosol | - | k141_187_27 | -
DCPP: DCTP cytidine 5'-phosphotransferase | Cytidine + DCTP => CMP + DCDP + H+ | cytosol | - | k141_187_27 | -
DGUPP: DGTP uridine 5'-phosphotransferase | DGTP + Uridine => DGDP + UMP + H+ | cytosol | - | k141_187_27 | -
DHORD6: Dihydoorotic acid dehydrogenase NAD | (S)-Dihydroorotate + NAD+ => H+ + NADH + Orotate | cytosol | - | k141_77_1 and k141_77_2 | -
DRBK_1: Deoxyribokinase | ATP + Deoxyribose => 2-Deoxy-D-ribose 5-phosphate + ADP + H+ | cytosol | - | k141_281_19 | -
DTUPP: DTTP uridine 5'-phosphotransferase | DTTP + Uridine => DTDP + UMP + H+ | cytosol | - | k141_187_27 | -
DUCYTP: DUTP cytidine 5'-phosphotransferase | Cytidine + DUTP => CMP + DUDP + H+ | cytosol | - | k141_187_27 | -
DUTPDP_1: DUTP diphosphatase | DUTP + H2O => DUMP + Diphosphate + H+ | cytosol | - | k141_255_25 | -
NTD1_1: 5'-nucleotidase (dUMP) | DUMP + H2O => Deoxyuridine + Phosphate | cytosol | - | k141_132_11 or k141_137_66 | -
DURIK1_1: Deoxyuridine kinase (ATP:Deoxyuridine) | ATP + Deoxyuridine => ADP + DUMP + H+ | cytosol | - | k141_137_66 | -
DURIPP_1: Deoxyuridine phosphorylase | Deoxyuridine + Phosphate <=> 2-Deoxy-D-ribose 1-phosphate + Uracil | cytosol | - | k141_240_6 | -
PUNP2_1: Purine-nucleoside phosphorylase (Deoxyadenosine) | Deoxyadenosine + Phosphate <=> 2-Deoxy-D-ribose 1-phosphate + Adenine | cytosol | - | k141_240_6 | -
PUNP4_1: Purine-nucleoside phosphorylase (Deoxyguanosine) | Deoxyguanosine + Phosphate <=> 2-Deoxy-D-ribose 1-phosphate + Guanine | cytosol | - | k141_240_6 | -
PUNP6_1: Purine-nucleoside phosphorylase (Deoxyinosine) | Deoxyinosine + Phosphate <=> 2-Deoxy-D-ribose 1-phosphate + Hypoxanthine | cytosol | - | k141_240_6 | -
PUNP5_1: Purine-nucleoside phosphorylase (Inosine) | Inosine + Phosphate <=> Hypoxanthine + Alpha-D-Ribose 1-phosphate | cytosol | - | k141_240_6 | -
PUNP1_1: Purine-nucleoside phosphorylase (Adenosine) | Adenosine + Phosphate <=> Adenine + Alpha-D-Ribose 1-phosphate | cytosol | - | k141_240_6 | -
PUNP7_1: Purine-nucleoside phosphorylase (Xanthosine) | Phosphate + Xanthosine <=> Alpha-D-Ribose 1-phosphate + Xanthine | cytosol | - | k141_240_6 | -
DUUPP: DUTP uridine 5'-phosphotransferase | DUTP + Uridine => DUDP + UMP + H+ | cytosol | - | k141_187_27 | -
GLUTRS_3: Glutamyl-tRNA synthetase | ATP + L-Glutamate + TRNA (Glu) => AMP + L-Glutamyl-tRNA(Glu) + Diphosphate | cytosol | - | k141_16_11 | -
MCSNAH: 5-Methylcytosine aminohydrolase | 5-Methylcytosine + H2O + H+ => Ammonium + Thymine | cytosol | 3.5.4.1 | k141_137_29 | -
NTPP10_1: Nucleoside triphosphate pyrophosphorylase (ditp) | DITP(4-) + H2O => DIMP C10H12N4O7P + Diphosphate + H+ | cytosol | - | k141_131_13 | -
NTPP11_1: Nucleoside triphosphate pyrophosphorylase (xtp) | H2O + XTP => Diphosphate + Xanthosine 5'-phosphate + H+ | cytosol | - | k141_131_13 | -
NTPP1_1: Nucleoside triphosphate pyrophosphorylase (dgtp) | DGTP + H2O => DGMP + Diphosphate + H+ | cytosol | - | k141_131_13 | -
NTPP2_1: Nucleoside triphosphate pyrophosphorylase (gtp) | GTP + H2O => GMP + Diphosphate + H+ | cytosol | - | k141_131_13 | -
NTPP8_1: Nucleoside triphosphate pyrophosphorylase (utp) | H2O + UTP => Diphosphate + UMP + H+ | cytosol | - | k141_131_13 | -
NTPP9_1: Nucleoside triphosphate pyrophosphorylase (itp) | H2O + ITP => IMP + Diphosphate + H+ | cytosol | - | k141_131_13 | -
PUNP3_1: Purine-nucleoside phosphorylase (Guanosine) | Guanosine + Phosphate => Guanine + Alpha-D-Ribose 1-phosphate | cytosol | - | k141_240_6 | -
TMDK1_1: Thymidine kinase (ATP:thymidine) | ATP + Thymidine => ADP + DTMP + H+ | cytosol | - | k141_137_66 | -
UCPP: UTP cytidine 5'-phosphotransferase | Cytidine + UTP => CMP + UDP + H+ | cytosol | - | k141_187_27 | -
UDCTPP: DCTP uridine 5'-phosphotransferase | DCTP + Uridine => DCDP + UMP + H+ | cytosol | - | k141_187_27 | -
UDUPP: UTP uridine 5'-phosphotransferase | Uridine + UTP => UDP + UMP + H+ | cytosol | - | k141_187_27 | -
URIK1_1: Uridine kinase (ATP:Uridine) | ATP + Uridine => ADP + UMP + H+ | cytosol | - | k141_187_27 | -
URIK2_1: Uridine kinase (GTP:Uridine) | GTP + Uridine => GDP + UMP + H+ | cytosol | - | k141_187_27 | -
URIK3_1: Uridine kinase (ITP:Uridine) | ITP + Uridine => IDP + UMP + H+ | cytosol | - | k141_187_27 | -
UUPP: ITP cytidine 5'-phosphotransferase | Cytidine + ITP => CMP + IDP + H+ | cytosol | - | k141_58_3 | -